Pathway: Benzoate degradation - Cupriavidus sp. Agwp_2
KEGG pathway cupa00362
Organism: Cupriavidus sp. Agwp_2 (Prokaryotes > Bacteria > Betaproteobacteria > Cupriavidus)
Projected from a reference pathway through KEGG orthologs, so not all of it need apply to this organism.
Class: Metabolism > Xenobiotics biodegradation and metabolism

[Catechol ortho-cleavage, catechol => 3-oxoadipate (module M00568, partly present)]
1) Catechol => cis,cis-Muconate. Reaction R00817. No gene is listed for this step.
2) cis,cis-Muconate <=> (S)-5-Oxo-2,5-dihydrofuran-2-acetate (R06989, EC 5.5.1.1). Catalysed by muconate cycloisomerase: LPA45_09650.
3) (S)-5-Oxo-2,5-dihydrofuran-2-acetate <=> 2-Oxo-2,3-dihydrofuran-5-acetate (R06990, EC 5.3.3.4). Catalysed by muconolactone D-isomerase: catC (LPA45_09655).
4) 2-Oxo-2,3-dihydrofuran-5-acetate => 3-Oxoadipate. 2-Oxo-2,3-dihydrofuran-5-acetate + H2O <=> 3-Oxoadipate (R02991, EC 3.1.1.24). Catalysed by 3-oxoadipate enol-lactonase: LPA45_00530, pcaD (LPA45_09660); 3-oxoadipate enol-lactonase / 4-carboxymuconolactone decarboxylase: pcaD (LPA45_27915).

[Further reactions]
- 2-Hydroxycyclohexane-1-carbonyl-CoA => 2-Oxocyclohexane-1-carbonyl-CoA. 2-Hydroxycyclohexane-1-carbonyl-CoA + NAD+ <=> 2-Oxocyclohexane-1-carbonyl-CoA + NADH + H+ (R05582, EC 1.1.1.-). Catalysed by 2-hydroxycyclohexanecarboxyl-CoA dehydrogenase: badH (LPA45_30060).
- Benzene => Phenol. Benzene + Oxygen + NADH + H+ <=> Phenol + NAD+ + H2O (R10042, EC 1.14.13.244). Catalysed by phenol/toluene 2-monooxygenase (NADH) P3/A3: LPA45_24465; phenol/toluene 2-monooxygenase (NADH) P2/A2: LPA45_24470; phenol/toluene 2-monooxygenase (NADH) P4/A4: LPA45_24460; phenol/toluene 2-monooxygenase (NADH) P0/A0: LPA45_24480.
- Phenol => Catechol. Phenol + Oxygen + NADH + H+ <=> Catechol + NAD+ + H2O (R10043, EC 1.14.13.244). Catalysed by phenol/toluene 2-monooxygenase (NADH) P3/A3: LPA45_24465; phenol/toluene 2-monooxygenase (NADH) P2/A2: LPA45_24470; phenol/toluene 2-monooxygenase (NADH) P4/A4: LPA45_24460; phenol/toluene 2-monooxygenase (NADH) P0/A0: LPA45_24480.
- Cyclohexane-1-carboxylate => trans-4-Hydroxycyclohexanecarboxylate. Cyclohexane-1-carboxylate + 2 Reduced ferredoxin + Oxygen + 2 H+ <=> trans-4-Hydroxycyclohexanecarboxylate + 2 Oxidized ferredoxin + H2O (R13327, EC 1.14.15.40). Catalysed by 3-phenylpropionate/trans-cinnamate dioxygenase ferredoxin reductase component: LPA45_27330; ferredoxin, 2Fe-2S: fdx (LPA45_05350).
- Catechol => 2-Hydroxymuconate semialdehyde. Catechol + Oxygen <=> 2-Hydroxymuconate semialdehyde (R00816, EC 1.13.11.2). Catalysed by catechol 2,3-dioxygenase: LPA45_24445.
- 2-Hydroxy-2,4-pentadienoate => 4-Hydroxy-2-oxopentanoate. 2-Hydroxy-2,4-pentadienoate + H2O <=> 4-Hydroxy-2-oxopentanoate (R02601, EC 4.2.1.80). Catalysed by 2-oxopent-4-enoate/cis-2-oxohex-4-enoate hydratase: dmpE (LPA45_24185), dmpE (LPA45_24435).
- 4-Hydroxy-2-oxopentanoate => Acetaldehyde + Pyruvate. Acetaldehyde + Pyruvate <=> 4-Hydroxy-2-oxopentanoate (R00750, EC 4.1.3.39). Catalysed by 4-hydroxy 2-oxovalerate aldolase: dmpG (LPA45_24415), dmpG (LPA45_24650).
- Acetaldehyde <=> Acetyl-CoA. Acetaldehyde + CoA + NAD+ <=> Acetyl-CoA + NADH + H+ (R00228, EC 1.2.1.10). Catalysed by acetaldehyde dehydrogenase: LPA45_24420, LPA45_24645.
- 2-Hydroxymuconate semialdehyde => 2-Hydroxymuconate. 2-Hydroxymuconate semialdehyde + NAD+ + H2O <=> 2-Hydroxymuconate + NADH + H+ (R02762, EC 1.2.1.85). Catalysed by aminomuconate-semialdehyde/2-hydroxymuconate-6-semialdehyde dehydrogenase: LPA45_24440.
- 2-Hydroxymuconate <=> gamma-Oxalocrotonate (R03966, EC 5.3.2.6). Catalysed by 4-oxalocrotonate tautomerase: LPA45_12700, LPA45_14785, LPA45_24425.
- gamma-Oxalocrotonate => 2-Hydroxy-2,4-pentadienoate. gamma-Oxalocrotonate <=> 2-Hydroxy-2,4-pentadienoate + CO2 (R02602, EC 4.1.1.77). Catalysed by 2-oxo-3-hexenedioate decarboxylase: dmpH (LPA45_24430).
- 3-Oxoadipyl-CoA => Succinyl-CoA + Acetyl-CoA. Succinyl-CoA + Acetyl-CoA <=> CoA + 3-Oxoadipyl-CoA (R00829, EC 2.3.1.16, 2.3.1.174). Catalysed by acetyl-CoA acyltransferase: LPA45_02170, LPA45_06850, LPA45_08605, LPA45_23515, LPA45_23930, LPA45_23960; 3-oxoadipyl-CoA thiolase: pcaF (LPA45_25355).
- 3,4-Dihydroxybenzoate => 3-Carboxy-cis,cis-muconate. 3,4-Dihydroxybenzoate + Oxygen <=> 3-Carboxy-cis,cis-muconate (R01631, EC 1.13.11.3). Catalysed by protocatechuate 3,4-dioxygenase, alpha subunit: pcaG (LPA45_27905); protocatechuate 3,4-dioxygenase, beta subunit: pcaH (LPA45_27900).
- 3-Carboxy-cis,cis-muconate => 2-Carboxy-2,5-dihydro-5-oxofuran-2-acetate. 2-Carboxy-2,5-dihydro-5-oxofuran-2-acetate <=> 3-Carboxy-cis,cis-muconate (R03307, EC 5.5.1.2). Catalysed by 3-carboxy-cis,cis-muconate cycloisomerase: LPA45_27910.
- 2-Carboxy-2,5-dihydro-5-oxofuran-2-acetate <=> 2-Oxo-2,3-dihydrofuran-5-acetate. 2-Carboxy-2,5-dihydro-5-oxofuran-2-acetate <=> 2-Oxo-2,3-dihydrofuran-5-acetate + CO2 (R03470, EC 4.1.1.44). Catalysed by 4-carboxymuconolactone decarboxylase: LPA45_02535; 3-oxoadipate enol-lactonase / 4-carboxymuconolactone decarboxylase: pcaD.
- Parapyruvate => Pyruvate. Parapyruvate <=> 2 Pyruvate (R00008, EC 4.1.3.17). Catalysed by 4-hydroxy-4-methyl-2-oxoglutarate aldolase: ligK (LPA45_26485).
- 4-Hydroxybenzoate <=> 3,4-Dihydroxybenzoate. 4-Hydroxybenzoate + Oxygen + NADPH + H+ <=> 3,4-Dihydroxybenzoate + NADP+ + H2O (R01298, EC 1.14.13.2). Catalysed by p-hydroxybenzoate 3-monooxygenase: pobA (LPA45_27925).
- 4-Hydroxybenzoyl-CoA => 4-Hydroxybenzoate. 4-Hydroxybenzoyl-CoA + H2O <=> 4-Hydroxybenzoate + CoA (R01301, EC 3.1.2.23). Catalysed by 4-hydroxybenzoyl-CoA thioesterase: LPA45_11350.
- Benzoyl-CoA => 2,3-Epoxy-2,3-dihydrobenzoyl-CoA. Benzoyl-CoA + NADPH + H+ + Oxygen <=> 2,3-Epoxy-2,3-dihydrobenzoyl-CoA + NADP+ + H2O (R09555, EC 1.14.13.208). Catalysed by benzoyl-CoA 2,3-epoxidase subunit A: boxA (LPA45_06340), boxA (LPA45_29190); benzoyl-CoA 2,3-epoxidase subunit B: boxB (LPA45_06345), boxB (LPA45_29185).
- 2,3-Epoxy-2,3-dihydrobenzoyl-CoA => 3,4-Didehydroadipyl-CoA semialdehyde. 2,3-Epoxy-2,3-dihydrobenzoyl-CoA + 2 H2O <=> 3,4-Didehydroadipyl-CoA semialdehyde + Formate (R09556, EC 4.1.2.44). Catalysed by benzoyl-CoA-dihydrodiol lyase: boxC (LPA45_06350), boxC (LPA45_29180).
- Pimeloyl-CoA => 6-Carboxyhex-2-enoyl-CoA. Pimeloyl-CoA + NAD+ <=> 6-Carboxyhex-2-enoyl-CoA + NADH + H+ (R05311, EC 1.3.1.62). Catalysed by pimeloyl-CoA dehydrogenase large subunit: LPA45_04845, LPA45_23880; pimeloyl-CoA dehydrogenase small subunit: LPA45_23550, LPA45_23885.
- 3-Hydroxypimeloyl-CoA => 3-Oxopimeloyl-CoA. 3-Hydroxypimeloyl-CoA + NAD+ <=> 3-Oxopimeloyl-CoA + NADH + H+ (R05305, EC 1.1.1.35). Catalysed by 3-hydroxyacyl-CoA dehydrogenase: LPA45_02165, LPA45_06840, LPA45_19635.
- 3-Oxopimeloyl-CoA => Glutaryl-CoA. 3-Oxopimeloyl-CoA + CoA <=> Glutaryl-CoA + Acetyl-CoA (R05586, EC 2.3.1.16). Catalysed by acetyl-CoA acyltransferase: LPA45_02170, LPA45_06850, LPA45_08605, LPA45_23515, LPA45_23930, LPA45_23960.
- Glutaryl-CoA => Crotonoyl-CoA. Glutaryl-CoA + Electron-transferring flavoprotein <=> Crotonoyl-CoA + Reduced electron-transferring flavoprotein + CO2 (R02488, EC 1.3.8.6). Catalysed by glutaryl-CoA dehydrogenase: LPA45_12975.
- Crotonoyl-CoA => (S)-3-Hydroxybutanoyl-CoA. (S)-3-Hydroxybutanoyl-CoA <=> Crotonoyl-CoA + H2O (R03026, EC 4.2.1.17). Catalysed by enoyl-CoA hydratase: LPA45_15460.
- (S)-3-Hydroxybutanoyl-CoA => Acetoacetyl-CoA. (S)-3-Hydroxybutanoyl-CoA + NADP+ <=> Acetoacetyl-CoA + NADPH + H+ (R01976, EC 1.1.1.157). Catalysed by 3-hydroxybutyryl-CoA dehydrogenase: LPA45_01205, LPA45_05025, LPA45_17910.
- Acetoacetyl-CoA => Acetyl-CoA. 2 Acetyl-CoA <=> CoA + Acetoacetyl-CoA (R00238, EC 2.3.1.16, 2.3.1.9). Catalysed by acetyl-CoA C-acetyltransferase: LPA45_00645, LPA45_06485, LPA45_06510, LPA45_18950, LPA45_19395; acetyl-CoA acyltransferase: LPA45_02170, LPA45_06850, LPA45_08605, LPA45_23515, LPA45_23930, LPA45_23960.
- Benzoate => Benzoyl-CoA. ATP + Benzoate + CoA <=> AMP + Diphosphate + Benzoyl-CoA (R01422, EC 6.2.1.25). Catalysed by benzoate-CoA ligase: LPA45_06360, LPA45_29160.
- 3-Hydroxybenzoate => 2,5-Dihydroxybenzoate. 3-Hydroxybenzoate + Oxygen + NADH + H+ <=> 2,5-Dihydroxybenzoate + NAD+ + H2O (R02589, EC 1.14.13.24). Catalysed by 3-hydroxybenzoate 6-monooxygenase: LPA45_22290.
- (1E)-4-Oxobut-1-ene-1,2,4-tricarboxylate => 4-Carboxy-4-hydroxy-2-oxoadipate. 4-Carboxy-4-hydroxy-2-oxoadipate <=> (1E)-4-Oxobut-1-ene-1,2,4-tricarboxylate + H2O (R04478, EC 4.2.1.83). Catalysed by 4-oxalmesaconate hydratase: LPA45_26480.
- 4-Carboxy-4-hydroxy-2-oxoadipate <=> Oxaloacetate + Pyruvate (R00350, EC 4.1.3.17). Catalysed by 4-hydroxy-4-methyl-2-oxoglutarate aldolase: ligK.
- 3-Sulfocatechol => 2-Hydroxymuconate. 3-Sulfocatechol + Oxygen + H2O <=> 2-Hydroxymuconate + Sulfite (R07795, EC 1.13.11.2). Catalysed by catechol 2,3-dioxygenase: LPA45_24445.

[Other genes on the map]
- LPA45_25365: 3-oxoacid CoA-transferase subunit
- LPA45_25360: 3-oxoacid CoA-transferase subunit

[Modules complete in this genome]
- Catechol meta-cleavage, catechol => acetyl-CoA / 4-methylcatechol => propanoyl-CoA (M00569)
